sbicolor_3.1.1_plastid_Thylakoid_Reconstruction_ComplexFix_070224 (samseaver/RNASeq_Enzyme_Abundance): long-chain fatty acid activation
Organism: an organism or community that the file does not name
3 reactions and 2 genes.
The model file names no subsystems; reactions are grouped by the subsystem or pathway that their identifiers have in BiGG, VMH, KEGG or MetaCyc, so a group may be only a fragment of its pathway.

- Myristic acid + ATP + CoA -> Myristoyl-CoA + PPi + AMP + H+ in the d0. fatty-acid--CoA ligase (tetradecanoate) (EC 6.2.1.3), encoded by Sobic.008G051300 or Sobic.005G054900.
- ocdca + ATP + CoA -> strcoa + PPi + AMP + H+ in the d0. fatty-acid--CoA ligase (octadecanoate) (EC 6.2.1.3), encoded by Sobic.008G051300 or Sobic.005G054900.
- Docosanoate + ATP + CoA -> Behenoyl-CoA + PPi + AMP + H+ in the d0. ACS3 (EC 6.2.1.3), encoded by Sobic.008G051300 or Sobic.005G054900.